Glycerolipid metabolism in Atopobium parvulum 2 (metagenomic species pangenome msp_1603c)
Subsystem of Gut microbiome atlas model msp_1603c, a genome-scale metabolic model of Atopobium parvulum 2 (metagenomic species pangenome msp_1603c). It holds 6 reactions.
The model file names no subsystems; reactions are grouped by the subsystem or pathway that their identifiers have in BiGG, VMH, KEGG or MetaCyc, so a group may be only a fragment of its pathway.

1. Glycerol:NAD+ oxidoreductase, EC 1.1.1.6
   NADH + H+ + Glycerone -> NAD + Glycerol  (cytosol)

2. Glycerol:NAD+ oxidoreductase, EC 1.1.1.1, 1.1.1.2, 1.1.1.21, 1.1.1.72
   NADH + H+ + D-Glyceraldehyde -> NAD + Glycerol  (cytosol)

3. Glycerol:NADP+ oxidoreductase, EC 1.1.1.1, 1.1.1.2, 1.1.1.21, 1.1.1.72
   NADPH + H+ + D-Glyceraldehyde -> NADP + Glycerol  (cytosol)

4. ATP:1,2-diacylglycerol 3-phosphotransferase, EC 2.7.1.107
   ATP + 1,2-Diacyl-sn-glycerol -> ADP + 1,2-diacyl-sn-glycerol 3-phosphate  (cytosol)

5. UDPglucose:1,2-diacylglycerol 3-D-glucosyltransferase, EC 2.4.1.157
   UDP-glucose + 1,2-Diacyl-sn-glycerol <-> UDP + Glcbeta1->3acyl2Gro  (cytosol)

6. Digalactosyl-diacylglycerol galactohydrolase, EC 3.2.1.22
   H2O + DGDG -> Galactose + MGDG  (cytosol)